# Trehalose Biosynthesis I (SMP0516316)

Organism: Yersinia pseudotuberculosis YPIII
Category: Metabolite Pathway / Metabolic
Propagated by homology from SMP0002100

## Summary
Trehalose is a disaccharide made of two glucose molecules that can be used as a store of energy, as well as water retention and protection from freezing at low temperatures. In this pathway, glucose-6-phosphate from the galactose metabolism pathway combines with uridine diphosphate glucose to form alpha,alpha-trehalose 6-phosphate, as well as uridine 5’-diphosphate and a hydrogen ion as byroducts in a reaction catalyzed by alpha,alpha-trehalose-phosphate synthase [UDP-forming]. Following this, alpha,alpha-trehalose 6-phosphate is converted to alpha,alpha-trehalose following the hydrolytic cleavage of its phosphate group by trehalose-phosphate phosphatase. Alpha,alpha-trehalose can then function as energy stores until it is broken down as a part of the trehalose degradation pathway when needed.